Methylglyoxal Metabolism in Mus musculus
Subsystem of Published model iMM1415, a genome-scale metabolic model of Mus musculus. It holds 6 reactions and 7 genes.
The model file names no subsystems; reactions are grouped by the subsystem or pathway that their identifiers have in BiGG, VMH, KEGG or MetaCyc, so a group may be only a fragment of its pathway.

reaction | equation | compartment | EC | gene rule | PMID
AACTOOR: Aminoacetone:oxygen oxidoreductase(deaminating)(flavin-containing) | Aminoacetone + H2O + O2 => Hydrogen peroxide + Methylglyoxal + Ammonium | cytosol | 1.4.3.21, 1.4.3.4, 1.4.3.6 | Aoc3 | -
ALR2: Aldose reductase (methylglyoxal) | H+ + Methylglyoxal + Nicotinamide adenine dinucleotide phosphate - reduced => Acetol cytosol + Nicotinamide adenine dinucleotide phosphate | cytosol | 1.1.1, 1.1.1.- | Akr1a1 or Akr7a5 or Akr1a1 or Akr1b1 | -
LALDO2x: D-Lactaldehyde:NAD+ 1-oxidoreductase | H+ + Methylglyoxal + Nicotinamide adenine dinucleotide - reduced => D-Lactaldehyde + Nicotinamide adenine dinucleotide | cytosol | 1.1.1.78, 1.1.1.79 | Akr7a5 | -
LGTHL: Lactoylglutathione lyase | Reduced glutathione + Methylglyoxal => (R)-S-Lactoylglutathione | cytosol | 4.4.1.5 | Glo1 | -
GLYOX: Hydroxyacylglutathione hydrolase | H2O + (R)-S-Lactoylglutathione => Reduced glutathione + H+ + D-Lactate | cytosol | 3.1.2.6 | Hagh or Haghl or Haghl | -
MGSA: Methylglyoxal synthase | Dihydroxyacetone phosphate => Methylglyoxal + Phosphate | cytosol | 4.2.3.3 | - | -